Lysine biosynthesis in Bacteroides fragilis (strain ATCC 25285 / NCTC 9343)
Subsystem of Path2Models BMID000000141444, a genome-scale metabolic model of Bacteroides fragilis (strain ATCC 25285 / NCTC 9343). It holds 15 reactions and 16 genes.
The model assigns no subsystems; reactions are grouped by the KEGG pathway of their KEGG reaction, so a group may be only a fragment of its pathway. Arrows are two-way because the pipeline did not curate directions.

- ATP + L-aspartate(1-) ⇌ 4-phosphonato-L-aspartic acid(2-) + ADP in the intracellular. ATP:L-aspartate 4-phosphotransferase (EC 2.7.2.4), encoded by BF0526 or BF0558 or BF2886.
- H(+) + 4-phosphonato-L-aspartic acid(2-) + NADPH ⇌ L-aspartate 4-semialdehyde + NADP(+) + phosphate in the intracellular. L-Aspartate-4-semialdehyde:NADP+ oxidoreductase (phosphorylating) (EC 1.2.1.11), encoded by BF0384.
- H(+) + NADH(2-) + L-aspartate 4-semialdehyde ⇌ L-homoserine zwitterion + NAD(+) in the intracellular. L-Homoserine:NAD+ oxidoreductase (EC 1.1.1.3), encoded by BF0558.
- H(+) + L-aspartate 4-semialdehyde + NADPH ⇌ L-homoserine zwitterion + NADP(+) in the intracellular. L-homoserine:NADP+ oxidoreductase (EC 1.1.1.3), encoded by BF0558.
- H(+) + NADPH + (S)-2,3-dihydrodipicolinate ⇌ (S)-2,3,4,5-tetrahydrodipicolinate(2-) + NADP(+) in the intracellular. 2,3,4,5-Tetrahydrodipicolinate:NADP+ oxidoreductase (EC 1.3.1.26), encoded by BF0147.
- H2O + NADP(+) + meso-2,6-diaminopimelic acid dizwitterion ⇌ H(+) + NH4(+) + (S)-2-amino-6-oxopimelate + NADPH in the intracellular. meso-2,6-diaminoheptanedioate:NADP+ oxidoreductase (deaminating) (EC 1.4.1.16), encoded by BF3481.
- H(+) + H2O + (S)-2,3,4,5-tetrahydrodipicolinate(2-) + L-glutamate ⇌ 2-oxoglutarate + (2S,6S)-2,6-diaminopimelic acid dizwitterion in the intracellular. LL-2,6-diaminoheptanedioate:2-oxoglutarate aminotransferase (EC 2.6.1.83), encoded by BF2666.
- (2S,6S)-2,6-diaminopimelic acid dizwitterion ⇌ meso-2,6-diaminopimelic acid dizwitterion in the intracellular. LL-2,6-Diaminoheptanedioate 2-epimerase (EC 5.1.1.7), encoded by BF2665.
- H(+) + meso-2,6-diaminopimelic acid dizwitterion ⇌ CO(2) + L-lysinium(1+) in the intracellular. meso-2,6-diaminoheptanedioate carboxy-lyase (L-lysine-forming) (EC 4.1.1.20), encoded by BF2885.
- H2O + L-saccharopine + NAD(+) ⇌ H(+) + NADH(2-) + 2-oxoglutarate + L-lysinium(1+) in the intracellular. N6-(L-1,3-Dicarboxypropyl)-L-lysine:NAD+ oxidoreductase (L-lysine-forming) (EC 1.5.1.7), encoded by BF1182.
- H(+) + NADH(2-) + (S)-2,3-dihydrodipicolinate ⇌ (S)-2,3,4,5-tetrahydrodipicolinate(2-) + NAD(+) in the intracellular. 2,3,4,5-Tetrahydrodipicolinate:NAD+ oxidoreductase (EC 1.3.1.26), encoded by BF0147.
- H(+) + UDP-N-acetylmuramoyl-L-alanyl-D-gamma-glutamyl-meso-2,6-diaminoheptanedioate(4-) + ADP + phosphate ⇌ ATP + meso-2,6-diaminopimelic acid dizwitterion + UDP-N-acetylmuramoyl-L-alanyl-D-glutamate(4-) in the intracellular. UDP-N-acetylmuramoyl-L-alanyl-D-glutamate:(L)-meso-2,6-diaminoheptanedioate gamma-ligase (ADP-forming) (EC 6.3.2.13), encoded by BF0258.
- pyruvate + L-aspartate 4-semialdehyde ⇌ H(+) + H2O + (4S)-4-hydroxy-2,3,4,5-tetrahydro-(2S)-dipicolinate in the intracellular. L-aspartate-4-semialdehyde hydro-lyase [adding pyruvate and cyclizing; (2S,4S)-4-hydroxy-2,3,4,5-tetrahydrodipicolinate-forming] (EC 4.3.3.-, 4.3.3.7), encoded by BF2486 or BF3862.
- H(+) + UDP-N-acetylmuramoyl-L-alanyl-D-glutamyl-6-carboxy-L-lysyl-D-alanyl-D-alanine + ADP + phosphate ⇌ UDP-N-acetylmuramoyl-L-alanyl-D-gamma-glutamyl-meso-2,6-diaminoheptanedioate(4-) + ATP + D-alanyl-D-alanine in the intracellular. UDP-N-acetylmuramoyl-L-alanyl-D-glutamyl-meso-2,6-diaminoheptanedioate:D-alanyl-D-alanine ligase(ADP-forming) (EC 6.3.2.10, 6.3.2.15), encoded by BF0391 or BF0816.
- H2O + but-1-ene-1,2,4-tricarboxylate ⇌ (2R)-homocitrate in the intracellular. 2-Hydroxybutane-1,2,4-tricarboxylate hydro-lyase (EC 4.2.1.114, 4.2.1.36, 4.2.1.79), encoded by BF3543.

Genes: BF0526, BF0558, BF2886, BF0384, BF2666, BF0391, BF0816, BF2486, BF3862, BF0147, BF3481, BF2665, BF2885, BF1182, BF0258, BF3543